One subsystem of SRR22360821_bin.11 (ParkinsonLab/Chicken_microbiome), a genome-scale metabolic model of an organism or community that the file does not name: 17 reactions and 3 genes.

reaction | equation | compartment | EC | gene rule | PMID
Ethanol:NAD+ oxidoreductase | NAD + Ethanol <-> H+ + Acetaldehyde + NADH | cytosol | 1.1.1.1 | k141_22566_226_1368 | -
Glycerol:NAD+ oxidoreductase | NAD + Glycerol <-> H+ + NADH + D-Glyceraldehyde | cytosol | 1.1.1.1 | k141_22566_226_1368 or k141_59455_842_1732 | -
Retinol:NAD+ oxidoreductase | NAD + Retinol <-> H+ + NADH + Retinal | cytosol | 1.1.1.1 | k141_22566_226_1368 | -
Propane-1,3-diol:NAD+ 1-oxidoreductase | H+ + NADH + Propanal <-> NAD + Optal | cytosol | 1.1.1.202 | k141_22566_220_1368 | -
Phenylethylalcohol:NAD+ oxidoreductase | NAD + 2-phenylethanol <-> H+ + NADH + alpha-Tolualdehyde | cytosol | 1.1.1.1 | k141_22566_226_1368 | -
4-Hydroxyphenylethanol:NAD+ oxidoreductase | NAD + Tyrosol <-> H+ + NADH + 4-Hydroxyphenylacetaldehyde | cytosol | 1.1.1.1 | k141_22566_226_1368 | -
rxn03282 | NAD + 5beta-Cholestane-3alpha,7alpha,26-triol <-> H+ + NADH + 3alpha,7alpha-Dihydroxy-5beta-cholestan-26-al | cytosol | 1.1.1.1 | k141_22566_226_1368 | -
3,4-Dihydroxyphenylethyleneglycol:NAD+ oxidoreductase | NAD + 3,4-Dihydroxyphenylethyleneglycol <-> H+ + NADH + 3,4-Dihydroxymandelaldehyde | cytosol | 1.1.1.1 | k141_22566_226_1368 | -
3-Methylbutanol:NAD(P) oxidoreductase | NAD + Isoamyl alcohol <-> H+ + NADH + 3-Methylbutanal | cytosol | 1.1.1.1 | k141_22566_226_1368 | -
1-hydroxymethylnaphthalene:NAD+ oxidoreductase | NAD + 1-Naphthalenemethanol <-> H+ + NADH + 1-Naphthaldehyde | cytosol | 1.1.1.1 | k141_22566_226_1368 | -
(2-naphthyl)methanol:NAD+ oxidoreductase | NAD + (2-Naphthyl)methanol <-> H+ + NADH + 2-Naphthaldehyde | cytosol | 1.1.1.1 | k141_22566_226_1368 | -
Trichloroethanol:NAD+ oxidoreductase | H+ + NADH + Chloral hydrate -> H2O + NAD + Trichloroethanol | cytosol | 1.1.1.1 | k141_22566_226_1368 | -
alcophosphamide:NAD+ oxidoreductase | H+ + NADH + Aldophosphamide <-> NAD + Alcophosphamide | cytosol | 1.1.1.1 | k141_22566_226_1368 | -
2-phenyl-1,3-propanediol monocarbamate:NAD+ oxidoreductase | NAD + 2-Phenyl-1,3-propanediol monocarbamate <-> H+ + NADH + 3-Carbamoyl-2-phenylpropionaldehyde | cytosol | 1.1.1.1 | k141_22566_226_1368 | -
4-hydroxy-5-phenyltetrahydro-1,3-oxazin-2-one:NAD+ oxidoreductase | NAD + 4-Hydroxy-5-phenyltetrahydro-1,3-oxazin-2-one <-> H+ + NADH + 5-Phenyl-1,3-oxazinane-2,4-dione | cytosol | 1.1.1.1 | k141_22566_226_1368 | -
trans-3-Chloro-2-propene-1-ol:NAD+ oxidoreductase | NAD + trans-3-Chloro-2-propene-1-ol <-> H+ + NADH + 3-Chloroallyl aldehyde | cytosol | 1.1.1.1 | k141_22566_226_1368 | -
cis-3-Chloro-2-propene-1-ol:NAD+ oxidoreductase | NAD + cis-3-Chloro-2-propene-1-ol <-> H+ + NADH + cis-3-Chloroallyl aldehyde | cytosol | 1.1.1.1 | k141_22566_226_1368 | -

Genes: k141_22566_226_1368, k141_59455_842_1732, k141_22566_220_1368

Subsystem: pyruvate fermentation to ethanol I